One carbon pool by folate in Clostridioides difficile R20291
Subsystem of Clostridium difficile R20291 (klfurtado/2024_Cdiff_Mucus_Paper), a genome-scale metabolic model of Clostridioides difficile R20291. It holds 4 reactions and 5 genes.
The model file names no subsystems; reactions are grouped by the subsystem or pathway that their identifiers have in BiGG, VMH, KEGG or MetaCyc, so a group may be only a fragment of its pathway.

1. 5,10-methylenetetrahydrofolate:NADP+ oxidoreductase, EC 1.5.1.5
   NADP + 5-10-Methylenetetrahydrofolate → NADPH + 5-10-Methenyltetrahydrofolate  (cytosol)
   Genes: 645463.3.peg.704 and 645463.3.peg.704

2. N2-Formyl-N1-(5-phospho-D-ribosyl)glycinamide formyltransferase, EC 2.1.2.2
   H2O + 5-10-Methenyltetrahydrofolate + GAR → 2 H+ + Tetrahydrofolate + N-Formyl-GAR  (cytosol)
   Genes: 645463.3.peg.233

3. Dihydrofolate:NADP+ oxidoreductase, EC 1.5.1.3
   NADP + Dihydrofolate → NADPH + H+ + Folate  (cytosol)
   Genes: 645463.3.peg.2865 or 645463.3.peg.58 or 645463.3.peg.2866

4. 5,6,7,8-Tetrahydrofolate:NADP+ oxidoreductase, EC 1.5.1.3
   NADPH + H+ + Dihydrofolate → NADP + Tetrahydrofolate  (cytosol)
   Genes: 645463.3.peg.2865 or 645463.3.peg.58 or 645463.3.peg.2866